Purine synthesis in Enterococcus faecalis UAA769
Subsystem of AGORA2 Enterococcus faecalis UAA769, a genome-scale metabolic model of Enterococcus faecalis UAA769, version 2.01. It holds 11 reactions and 12 genes.

1. adenylsuccinate lyase (ADSL1r), EC 4.3.2.2
   N6-(1,2-Dicarboxyethyl)-AMP ⇌ AMP + Fumarate  (cytosol)
   Genes: SC7_RS13790

2. adenylosuccinate lyase (ADSL2r), EC 4.3.2.2
   (S)-2-[5-Amino-1-(5-phospho-D-ribosyl)imidazole-4-carboxamido]succinate ⇌ 5-Amino-1-(5-Phospho-D-ribosyl)imidazole-4-carboxamide + Fumarate  (cytosol)
   Genes: SC7_RS13790

3. Phosphoribosylaminoimidazolecarboxamide Formyltransferase (AICART), EC 2.1.2.3
   10-Formyltetrahydrofolate + 5-Amino-1-(5-Phospho-D-ribosyl)imidazole-4-carboxamide ⇌ 5-Formamido-1-(5-phospho-D-ribosyl)imidazole-4-carboxamide + 5,6,7,8-Tetrahydrofolate  (cytosol)
   Genes: 1157369.3.1900_12.peg

4. IMP Cyclohydrolase (IMPC), EC 2.1.2.3, 3.5.4.10
   Water + IMP ⇌ 5-Formamido-1-(5-phospho-D-ribosyl)imidazole-4-carboxamide  (cytosol)
   Genes: 1157369.3.1900_12.peg

5. Glutamine Phosphoribosyldiphosphate Amidotransferase (GLUPRT), EC 2.4.2.14
   L-glutamine + Water + 5-Phospho-alpha-D-ribose 1-diphosphate → L-glutamate + Diphosphate + 5-Phospho-beta-D-ribosylamine  (cytosol)
   Genes: 1157369.3.1903.peg

6. phosphoribosylglycinamide synthetase (PRAGS), EC 6.3.4.13
   ATP + Glycine + 5-Phospho-beta-D-ribosylamine → ADP + N1-(5-Phospho-D-ribosyl)glycinamide + proton + hydrogenphosphate  (cytosol)
   Genes: 1157369.3.1899.peg

7. phosphoribosylglycinamide formyltransferase, irreversible (GARFTi), EC 2.1.2.2
   10-Formyltetrahydrofolate + N1-(5-Phospho-D-ribosyl)glycinamide → N2-Formyl-N1-(5-phospho-D-ribosyl)glycinamide + proton + 5,6,7,8-Tetrahydrofolate  (cytosol)
   Genes: 1157369.3.1901_3.peg

8. Phosphoribosylformylglycinamidine Synthase (PRFGS), EC 6.3.5.3
   ATP + N2-Formyl-N1-(5-phospho-D-ribosyl)glycinamide + L-glutamine + Water → ADP + 2-(Formamido)-N1-(5-phospho-D-ribosyl)acetamidine + L-glutamate + proton + hydrogenphosphate  (cytosol)
   Genes: 1157369.3.1905_6.peg or 1157369.3.1906_7.peg

9. phosphoribosylaminoimidazole synthase (PRAIS), EC 6.3.3.1
   ATP + 2-(Formamido)-N1-(5-phospho-D-ribosyl)acetamidine → ADP + 5-amino-1-(5-phospho-D-ribosyl)imidazole + 2 proton + hydrogenphosphate  (cytosol)
   Genes: 1157369.3.1902_8.peg

10. Phosphoribosylaminoimidazole carboxylase (AIRC4), EC 4.1.1.21
   5-amino-1-(5-phospho-D-ribosyl)imidazole + ATP + Bicarbonate → 5-amino-1-(5-phospho-D-ribosyl)imidazole-4-carboxylate + ADP + proton + hydrogenphosphate  (cytosol)
   Genes: 1157369.3.1908_9.peg or 1157369.3.1909_22.peg or 1157369.3.2319_15.peg

11. phosphoribosylaminoimidazolesuccinocarboxamide synthase (PRASCSi), EC 6.3.2.6
   5-amino-1-(5-phospho-D-ribosyl)imidazole-4-carboxylate + L-aspartate + ATP → (S)-2-[5-Amino-1-(5-phospho-D-ribosyl)imidazole-4-carboxamido]succinate + ADP + proton + hydrogenphosphate  (cytosol)
   Genes: 1157369.3.1907_10.peg